Secondary transporters in an organism or community that the file does not name
Subsystem of SRR9206475.asm1 (Gibbons-Lab/2021_microbiome_course_data), a genome-scale metabolic model of an organism or community that the file does not name. It holds 7 reactions and 7 genes.
The model file names no subsystems; reactions are grouped by the subsystem or pathway that their identifiers have in BiGG, VMH, KEGG or MetaCyc, so a group may be only a fragment of its pathway.

1. ABG4t2
   4-aminobenzoate-glutamate [extracellular space] + H+ [extracellular space] => 4-aminobenzoate-glutamate [cytosol] + H+ [cytosol]
   Genes: k141_413_11

2. CAt6
   Calcium [cytosol] + Sodium [extracellular space] <=> Calcium [extracellular space] + Sodium [cytosol]
   Genes: k141_549_19

3. GALt2_3
   Beta D-Galactose [extracellular space] + H+ [extracellular space] => Beta D-Galactose [cytosol] + H+ [cytosol]

4. NAt6
   H+ [extracellular space] + Sodium [extracellular space] => H+ [cytosol] + Sodium [cytosol]
   Genes: k141_547_69 or k141_727_14

5. D sorbitol transport in via proton symport (SBTt2)
   H+ [extracellular space] + D-Sorbitol [extracellular space] => H+ [cytosol] + D-Sorbitol [cytosol]
   Genes: k141_857_52

6. XANt3
   Uracil [extracellular space] + Xanthine [extracellular space] => Uracil [cytosol] + Xanthine [cytosol]
   Genes: k141_687_3

7. Major Facilitator(MFS) TCDB:2.A.1.14.6 (r2136)
   Sodium [extracellular space] + Phosphate [extracellular space] => Sodium [cytosol] + Phosphate [cytosol]
   Genes: k141_812_44

Genes: k141_413_11, k141_549_19, k141_547_69, k141_727_14, k141_857_52, k141_687_3, k141_812_44